Membrane Lipid Metabolism in Clostridium pasteurianum GL11
Subsystem of EMBL GEMs Clostridium pasteurianum GL11, a genome-scale metabolic model of Clostridium pasteurianum GL11. It holds 48 reactions and 19 genes.
The model file names no subsystems; reactions are grouped by the subsystem or pathway that their identifiers have in BiGG, VMH, KEGG or MetaCyc, so a group may be only a fragment of its pathway.

reaction | equation | compartment | EC | gene rule | PMID
Acyl-CoA dehydrogenase (butanoyl-CoA) | Butanoyl-CoA + FAD ⇌ Crotonoyl-CoA + FADH2 | cytosol | 1.3.99.3 | WP_066022303.1 or WP_081312434.1 | -
3-hydroxyacyl-CoA dehydratase (3-hydroxybutanoyl-CoA) | (S)-3-Hydroxybutanoyl-CoA ⇌ Crotonoyl-CoA + H2O | cytosol | 4.2.1.55 | WP_066022225.1 | -
Acyl-CoA dehydrogenase (hexanoyl-CoA) | FAD + Hexanoyl-CoA (n-C6:0CoA) ⇌ FADH2 + Trans-Hex-2-enoyl-CoA | cytosol | 1.3.99.3 | WP_066022303.1 or WP_081312434.1 | -
3-hydroxyacyl-CoA dehydratase (3-hydroxyhexanoyl-CoA) | (S)-3-Hydroxyhexanoyl-CoA ⇌ H2O + Trans-Hex-2-enoyl-CoA | cytosol | 4.2.1.74 | WP_066022225.1 | -
Acyl-CoA dehydrogenase (octanoyl-CoA) | FAD + Octanoyl-CoA (n-C8:0CoA) ⇌ FADH2 + Trans-Oct-2-enoyl-CoA | cytosol | 1.3.99.3 | WP_081312434.1 | -
3-hydroxyacyl-CoA dehydratase (3-hydroxyoctanoyl-CoA) | (S)-3-Hydroxyoctanoyl-CoA ⇌ H2O + Trans-Oct-2-enoyl-CoA | cytosol | 4.2.1.74 | WP_066022225.1 | -
Acyl-CoA dehydrogenase (dodecanoyl-CoA) | Dodecanoyl-CoA (n-C12:0CoA) + FAD → Trans-Dodec-2-enoyl-CoA + FADH2 | cytosol | 1.3.99.3 | WP_081312434.1 | -
3-hydroxyacyl-CoA dehydratase (3-hydroxydodecanoyl-CoA) | (S)-3-Hydroxydodecanoyl-CoA ⇌ Trans-Dodec-2-enoyl-CoA + H2O | cytosol | 4.2.1.74 | WP_066022225.1 | -
Acyl-CoA dehydrogenase (tetradecanoyl-CoA) | FAD + Tetradecanoyl-CoA (n-C14:0CoA) ⇌ FADH2 + Trans-Tetradec-2-enoyl-CoA | cytosol | 1.3.99.3 | WP_081312434.1 | -
3-cis-2-trans-enoyl-CoA isomerase | Tetradecenoyl-CoA (n-C14:1CoA) ⇌ Trans-Tetradec-2-enoyl-CoA | cytosol | 5.3.3.8 | WP_066020126.1 or WP_066022225.1 | -
3-hydroxyacyl-CoA dehydratase (3-hydroxytetradecanoyl-CoA) | (S)-3-Hydroxytetradecanoyl-CoA ⇌ H2O + Trans-Tetradec-2-enoyl-CoA | cytosol | 4.2.1.74 | WP_066022225.1 | -
Acyl-CoA dehydrogenase (hexadecanoyl-CoA) | FAD + Palmitoyl-CoA (n-C16:0CoA) ⇌ FADH2 + Trans-Hexadec-2-enoyl-CoA | cytosol | 1.3.99.3 | WP_081312434.1 | -
3-cis-2-trans-enoyl-CoA isomerase | Hexadecenoyl-CoA (n-C16:1CoA) ⇌ Trans-Hexadec-2-enoyl-CoA | cytosol | 5.3.3.8 | WP_066020126.1 or WP_066022225.1 | -
3-hydroxyacyl-CoA dehydratase (3-hydroxyhexadecanoyl-CoA) | (S)-3-Hydroxyhexadecanoyl-CoA ⇌ H2O + Trans-Hexadec-2-enoyl-CoA | cytosol | 4.2.1.74 | WP_066022225.1 | -
Acyl-CoA dehydrogenase (octadecanoyl-CoA) | FAD + Stearoyl-CoA (n-C18:0CoA) ⇌ FADH2 + Trans-Octadec-2-enoyl-CoA | cytosol | - | WP_081312434.1 | -
3-cis-2-trans-enoyl-CoA isomerase | Octadecenoyl-CoA (n-C18:1CoA) ⇌ Trans-Octadec-2-enoyl-CoA | cytosol | 5.3.3.8 | WP_066020126.1 or WP_066022225.1 | -
3-hydroxyacyl-CoA dehydratase (3-hydroxyoctadecanoyl-CoA) | (S)-3-Hydroxyoctadecanoyl-CoA ⇌ H2O + Trans-Octadec-2-enoyl-CoA | cytosol | 4.2.1.134 | WP_066022225.1 | -
Acetyl-CoA C-acetyltransferase | 2 Acetyl-CoA ⇌ Acetoacetyl-CoA + CoA | cytosol | 2.3.1.9 | WP_066022021.1 or WP_066023082.1 | -
3-hydroxyacyl-CoA dehydrogenase (acetoacetyl-CoA) | Acetoacetyl-CoA + H+ + NADH ⇌ (S)-3-Hydroxybutanoyl-CoA + NAD+ | cytosol | 1.1.1.35 | WP_066022229.1 | -
3-hydroxyacyl-CoA dehydrogenase (acetoacetyl-CoA) | (S)-3-Hydroxybutanoyl-CoA + NAD+ → Acetoacetyl-CoA + H+ + NADH | cytosol | 1.1.1.35 | WP_066020126.1 | -
Acetyl-CoA C-acyltransferase (butanoyl-CoA) (r) | Acetyl-CoA + Butanoyl-CoA ⇌ 3-Oxohexanoyl-CoA + CoA | cytosol | 2.3.1.9 | WP_066022021.1 or WP_066023082.1 | -
3-hydroxyacyl-CoA dehydrogenase (3-oxohexanoyl-CoA) | 3-Oxohexanoyl-CoA + H+ + NADH ⇌ (S)-3-Hydroxyhexanoyl-CoA + NAD+ | cytosol | 1.1.1.35 | WP_066022229.1 | -
3-hydroxyacyl-CoA dehydrogenase (3-oxohexanoyl-CoA) | (S)-3-Hydroxyhexanoyl-CoA + NAD+ → 3-Oxohexanoyl-CoA + H+ + NADH | cytosol | 1.1.1.35 | WP_066020126.1 | -
Acetyl-CoA C-acyltransferase (hexanoyl-CoA) (r) | Acetyl-CoA + Hexanoyl-CoA (n-C6:0CoA) ⇌ 3-Oxooctanoyl-CoA + CoA | cytosol | 2.3.1.9 | WP_066023082.1 | -
3-hydroxyacyl-CoA dehydrogenase (3-oxooctanoyl-CoA) | 3-Oxooctanoyl-CoA + H+ + NADH ⇌ (S)-3-Hydroxyoctanoyl-CoA + NAD+ | cytosol | 1.1.1.35 | WP_066022229.1 | -
3-hydroxyacyl-CoA dehydrogenase (3-oxooctanoyl-CoA) | (S)-3-Hydroxyoctanoyl-CoA + NAD+ → 3-Oxooctanoyl-CoA + H+ + NADH | cytosol | 1.1.1.35 | WP_066020126.1 | -
Acetyl-CoA C-acyltransferase (octanoyl-CoA) (r) | Acetyl-CoA + Octanoyl-CoA (n-C8:0CoA) ⇌ 3-Oxodecanoyl-CoA + CoA | cytosol | 2.3.1.9 | WP_066023082.1 | -
3-hydroxyacyl-CoA dehydrogenase (3-oxodecanoyl-CoA) | 3-Oxodecanoyl-CoA + H+ + NADH ⇌ (S)-3-Hydroxydecanoyl-CoA + NAD+ | cytosol | 1.1.1.35 | WP_066022229.1 | -
3-hydroxyacyl-CoA dehydratase (3-hydroxydecanoyl-CoA) | (S)-3-Hydroxydecanoyl-CoA ⇌ Trans-Dec-2-enoyl-CoA + H2O | cytosol | 4.2.1.74 | WP_066022225.1 | -
Acyl-CoA dehydrogenase (decanoyl-CoA) | Decanoyl-CoA (n-C10:0CoA) + FAD ⇌ Trans-Dec-2-enoyl-CoA + FADH2 | cytosol | 1.3.99.3 | WP_081312434.1 | -
3-hydroxyacyl-CoA dehydrogenase (3-oxodecanoyl-CoA) | (S)-3-Hydroxydecanoyl-CoA + NAD+ → 3-Oxodecanoyl-CoA + H+ + NADH | cytosol | 1.1.1.35 | WP_066020126.1 | -
Acetyl-CoA C-acyltransferase (decanoyl-CoA) (r) | 3-Oxododecanoyl-CoA + CoA → Acetyl-CoA + Decanoyl-CoA (n-C10:0CoA) | cytosol | 2.3.1.9 | WP_066023082.1 | -
Acetyl-CoA C-acyltransferase (dodecanoyl-CoA) (r) | Acetyl-CoA + Dodecanoyl-CoA (n-C12:0CoA) ⇌ 3-Oxotetradecanoyl-CoA + CoA | cytosol | 2.3.1.9 | WP_066023082.1 | -
3-hydroxyacyl-CoA dehydrogenase (3-oxotetradecanoyl-CoA) | 3-Oxotetradecanoyl-CoA + H+ + NADH ⇌ (S)-3-Hydroxytetradecanoyl-CoA + NAD+ | cytosol | 1.1.1.35 | WP_066022229.1 | -
3-hydroxyacyl-CoA dehydrogenase (3-oxotetradecanoyl-CoA) | (S)-3-Hydroxytetradecanoyl-CoA + NAD+ → 3-Oxotetradecanoyl-CoA + H+ + NADH | cytosol | 1.1.1.35 | WP_066020126.1 | -
Acetyl-CoA C-acyltransferase (tetradecanoyl-CoA) (r) | Acetyl-CoA + Tetradecanoyl-CoA (n-C14:0CoA) ⇌ 3-Oxohexadecanoyl-CoA + CoA | cytosol | 2.3.1.9 | WP_066023082.1 | -
3-hydroxyacyl-CoA dehydrogenase (3-oxohexadecanoyl-CoA) | 3-Oxohexadecanoyl-CoA + H+ + NADH ⇌ (S)-3-Hydroxyhexadecanoyl-CoA + NAD+ | cytosol | 1.1.1.35 | WP_066022229.1 | -
3-hydroxyacyl-CoA dehydrogenase (3-oxohexadecanoyl-CoA) | (S)-3-Hydroxyhexadecanoyl-CoA + NAD+ → 3-Oxohexadecanoyl-CoA + H+ + NADH | cytosol | 1.1.1.35 | WP_066020126.1 | -
Acetyl-CoA carboxylase | Acetyl-CoA + ATP + Bicarbonate → ADP + H+ + Malonyl-CoA + Phosphate | cytosol | 6.4.1.2 | WP_066021399.1 and WP_066021401.1 and WP_066021402.1 and WP_066023214.1 | -
Malonyl-CoA-ACP transacylase | Acyl carrier protein + Malonyl-CoA ⇌ CoA + Malonyl-[acyl-carrier protein] | cytosol | 2.3.1.86 | WP_066019783.1 or WP_066022309.1 or (WP_066019537.1 and WP_066021396.1) or (WP_066019783.1 and WP_066021394.1) | -
Beta-ketoacyl-ACP synthase | Acetyl-ACP + H+ + Malonyl-[acyl-carrier protein] → Acyl carrier protein + Acetoacetyl-ACP + CO2 | cytosol | 2.3.1.86 | WP_066020442.1 or WP_066021398.1 | -
Acetyl-CoA ACP transacylase | Acyl carrier protein + Acetyl-CoA ⇌ Acetyl-ACP + CoA | cytosol | 2.3.1.86 | WP_066020442.1 or (WP_066019537.1 and WP_066021393.1) | -
Beta-ketoacyl-ACP synthase (2) | Acetyl-CoA + H+ + Malonyl-[acyl-carrier protein] → Acetoacetyl-ACP + CO2 + CoA | cytosol | 2.3.1.180 | WP_066020442.1 or WP_066021393.1 | -
Malonyl-ACP decarboxylase | H+ + Malonyl-[acyl-carrier protein] → Acetyl-ACP + CO2 | cytosol | 4.1.1.87 | WP_066020442.1 | -
3-hydroxyacyl-CoA dehydrogenase (3-oxododecanoyl-CoA) | 3-Oxododecanoyl-CoA + H+ + NADH ⇌ (S)-3-Hydroxydodecanoyl-CoA + NAD+ | cytosol | 1.1.1.35 | WP_066022229.1 | -
3-hydroxyacyl-CoA dehydrogenase (3-oxododecanoyl-CoA) | (S)-3-Hydroxydodecanoyl-CoA + NAD+ → 3-Oxododecanoyl-CoA + H+ + NADH | cytosol | 1.1.1.35 | WP_066020126.1 | -
3-hydroxyacyl-CoA dehydrogenase (3-oxooctadecanoyl-CoA), peroxisomal | 3-Oxooctadecanoyl-CoA + H+ + NADH ⇌ (S)-3-Hydroxyoctadecanoyl-CoA + NAD+ | cytosol | 1.1.1.35 | WP_066022229.1 | -
3-hydroxyacyl-CoA dehydrogenase (3-oxooctadecanoyl-CoA) | (S)-3-Hydroxyoctadecanoyl-CoA + NAD+ → 3-Oxooctadecanoyl-CoA + H+ + NADH | cytosol | 1.1.1.35 | WP_066020126.1 | -

Genes: WP_066022021.1, WP_066023082.1, WP_066021399.1, WP_066021401.1, WP_066021402.1, WP_066023214.1, WP_066022303.1, WP_081312434.1, WP_066020442.1, WP_066019537.1, WP_066021393.1, WP_066020126.1, WP_066022225.1, WP_066022229.1, WP_066021398.1, WP_066019783.1, WP_066022309.1, WP_066021396.1, WP_066021394.1